De Novo Triacylglycerol Biosynthesis TG(18:0/22:5(7Z,10Z,13Z,16Z,19Z)/20:3(8Z,11Z,14Z)) (SMP0159408, PW161077)

Organism: Bos taurus
Category: Metabolite Pathway / Metabolic
Propagated by homology from SMP0033032

Summary
A triglyceride (TG, triacylglycerol, TAG, or triacylglyceride) is an ester derived from glycerol and three fatty acids. Triglycerides are the main constituents of body fat in humans and other animals, as well as vegetable fat. They are also present in the blood to enable the bidirectional transference of adipose fat and blood glucose from the liver, and are a major component of human skin oils. (Wikipedia) De novo biosynthesis of triglycerides is also known as the phosphatidic acid pathway, and it is mainly associated with the liver and adipose tissue. All membrane-localized enzymes are coloured dark green in the image. First, dihydroxyacetone phosphate (or glycerone phosphate) from glycolysis is used by the cytosolic enzyme glycerol-3-phosphate dehydrogenase [NAD(+)] to synthesize sn-glycerol 3-phosphate. Second, the mitochondrial outer membrane enzyme glycerol-3-phosphate acyltransferase esterifies an acyl-group to the sn-1 position of sn-glycerol 3-phosphate to form 1-acyl-sn-glycerol 3-phosphate (lysophosphatidic acid or LPA). The next three steps are localized to the endoplasmic reticulum membrane. The enzyme 1-acyl-sn-glycerol-3-phosphate acyltransferase converts LPA into phosphatidic acid (1,2-diacyl-sn-glycerol 3-phosphate) by esterifying an acyl-group to the sn-2 position of the glycerol backbone. Next, magnesium-dependent phosphatidate phosphatase catalyzes the conversion of phosphatidic acid into diacylglycerol. Last, the enzyme diacylglycerol O-acyltransferase synthesizes triacylglycerol from diacylglycerol and a fatty acyl-CoA.

Reactions among these elements
1. Dihydroxyacetone phosphate + NADH => Glycerol 3-phosphate + NAD; catalyst: Glycerol-3-phosphate dehydrogenase [NAD(+)], cytoplasmic (GPD1)
2. Stearoyl-CoA + Glycerol 3-phosphate => Coenzyme A + LysoPA(18:0/0:0); catalyst: Glycerol-3-phosphate acyltransferase (GNPAT), glycerol-3-phosphate acyltransferase
3. LysoPA(18:0/0:0) + Clupanodonoyl-CoA => Coenzyme A + PA(18:0/22:5(7Z,10Z,13Z,16Z,19Z)); catalyst: 1-Acyl-sn-glycerol-3-phosphate acyltransferase (AGPAT1)
4. PA(18:0/22:5(7Z,10Z,13Z,16Z,19Z)) + Water => DG(18:0/22:5(7Z,10Z,13Z,16Z,19Z)/0:0) + Phosphate; catalyst: Phosphatidate phosphatase
5. DG(18:0/22:5(7Z,10Z,13Z,16Z,19Z)/0:0) + Dihomo-γ-Linolenoyl-CoA => TG(18:0/22:5(7Z,10Z,13Z,16Z,19Z)/20:3(8Z,11Z,14Z)) + Coenzyme A; catalyst: Diacylglycerol O-acyltransferase

Proteins
Glycerol-3-phosphate dehydrogenase [NAD(+)], cytoplasmic (GPD1, Q5EA88)

Metabolites
Clupanodonoyl-CoA; Coenzyme A; DG(18:0/22:5(7Z,10Z,13Z,16Z,19Z)/0:0); Dihomo-γ-Linolenoyl-CoA; Dihydroxyacetone phosphate; Glycerol 3-phosphate; Hydrogen Ion; LysoPA(18:0/0:0); NAD; NADH; PA(18:0/22:5(7Z,10Z,13Z,16Z,19Z)); Phosphate; Stearoyl-CoA; TG(18:0/22:5(7Z,10Z,13Z,16Z,19Z)/20:3(8Z,11Z,14Z)); Water

References
PMID 16305752, PMID 16276094, PMID 11860120, PMID 19393038, PMID 11827942, PMID 12077321